Lipids in an organism or community that the file does not name
Subsystem of 163_or_mb1_mdr_rdr_dp_mb2_lib_bz_fix (JorgeAEP/JorgeEspejel_MasterThesis), a genome-scale metabolic model of an organism or community that the file does not name. It holds 8 reactions and 6 genes.
The model file names no subsystems; reactions are grouped by the subsystem or pathway that their identifiers have in BiGG, VMH, KEGG or MetaCyc, so a group may be only a fragment of its pathway.

1. Acetyl CoA C acyltransferase  decanoyl CoA, EC 2.3.1.16
   Acetyl-CoA + Decanoyl CoA ⇌ 3-Oxododecanoyl-CoA + CoA  (cytosol)
   Genes: PLDIME_03852
   Rhea 31183, 31184; KEGG R04742; MetaNetX MNXR95200

2. Acetyl CoA C acyltransferase  dodecanoyl CoA
   Acetyl-CoA + Dodecanoyl CoA n C120CoA ⇌ 3-Oxotetradecanoyl-CoA + CoA  (cytosol)
   Genes: PLDIME_03852
   MetaNetX MNXR95202

3. Acyl CoA dehydrogenase  2 methylbutnoyl CoA, EC 1.3.99.2
   2 2-Methylbutanoyl-CoA + O2 → 2 Trans-2-Methylbut-2-enoyl-CoA + 2 H2O  (cytosol)
   Genes: PLDIME_01945 or PLDIME_03937 or PLDIME_05388
   MetaNetX MNXR95309

4. Acyl CoA dehydrogenase  decanoyl CoA, EC 1.3.99.3
   Decanoyl CoA + NAD+ ⇌ Trans-Dec-2-enoyl-CoA + H+ + NADH  (cytosol)
   Genes: PLDIME_03937
   MetaNetX MNXR95312

5. Acyl CoA dehydrogenase  dodecanoyl CoA
   Dodecanoyl CoA n C120CoA + NAD+ ⇌ H+ + NADH + Trans Dodec 2 enoyl CoA  (cytosol)
   Genes: PLDIME_03937
   MetaNetX MNXR95314

6. 3 hydroxyacyl CoA dehydratase  3 hydroxydodecanoyl CoA, EC 4.2.1.17, 4.2.1.74
   (S)-3-Hydroxydodecanoyl-CoA ⇌ H2O + Trans Dodec 2 enoyl CoA  (cytosol)
   Rhea 31075, 31076; KEGG R04170; MetaNetX MNXR97890

7. Acyl-CoA dehydrogenase (hexadecanoyl-CoA)
   NAD+ + Palmitoyl-CoA (n-C16:0CoA) ⇌ H+ + Trans-Hexadec-2-enoyl-CoA + NADH  (cytosol)
   Genes: PLDIME_03937
   Rhea 46072, 46073; MetaNetX MNXR95316

8. B-ketoacyl synthetase (n-C14:0), EC 2.3.1.41
   Acetyl-CoA + 17 H+ + 6 Malonyl CoA + 12 NADPH → 6 CO2 + 7 CoA + 5 H2O + 12 NADP+ + Tetradecanoate (n-C14:0)  (cytosol)
   Genes: PLDIME_01712 and PLDIME_01713
   MetaNetX MNXR100917